A KEGG organism pathway
Organism: Listeria monocytogenes 07PF0776 (serotype 4b) (Prokaryotes > Bacteria > Bacilli > Listeria)
The steps and any description are KEGG's general ones. This genome's genes are matched to them by orthology.

## Reactions
3-Oxopropanoate => Acetyl-CoA. 3-Oxopropanoate + CoA + NAD+ <=> Acetyl-CoA + CO2 + NADH + H+ (R00705, EC 1.2.1.18, 1.2.1.27). Catalysed by malonate-semialdehyde dehydrogenase (acetylating) / methylmalonate-semialdehyde dehydrogenase: MUO_02070.
3-Oxopropanoate => Acetyl-CoA. 3-Oxopropanoate + CoA + NADP+ <=> Acetyl-CoA + CO2 + NADPH + H+ (R00706, EC 1.2.1.18). Catalysed by malonate-semialdehyde dehydrogenase (acetylating) / methylmalonate-semialdehyde dehydrogenase: MUO_02070.
beta-Alanine => Pantothenate. ATP + (R)-Pantoate + beta-Alanine <=> AMP + Diphosphate + Pantothenate (R02473, EC 6.3.2.1). Catalysed by pantoate--beta-alanine ligase: panC (MUO_09755).
L-Aspartate => beta-Alanine. L-Aspartate <=> beta-Alanine + CO2 (R00489, EC 4.1.1.11, 4.1.1.15). Catalysed by aspartate 1-decarboxylase: MUO_09750; glutamate decarboxylase: MUO_11800, MUO_12145.
3-Ureidopropionate <=> beta-Alanine. 3-Ureidopropionate + H2O <=> beta-Alanine + CO2 + Ammonia (R00905, EC 3.5.1.6). Catalysed by beta-ureidopropionase / N-carbamoyl-L-amino-acid hydrolase: MUO_02935.

The pathway described above: beta-Alanine metabolism - Listeria monocytogenes 07PF0776 (serotype 4b)
KEGG pathway lmp00410
Class: Metabolism > Metabolism of other amino acids
